One subsystem of Lactobacillus pobuzihii strain NBRC 103219 (Tjmoutinho/Lactobacillus), a genome-scale metabolic model of Ligilactobacillus pobuzihii: 4 reactions and 2 genes.
The model file names no subsystems; reactions are grouped by the subsystem or pathway that their identifiers have in BiGG, VMH, KEGG or MetaCyc, so a group may be only a fragment of its pathway.

- H2O + NAD + Geranial <-> NADH + 2 H+ + Geranic acid in the cytosol. rxn07875 (EC 1.2.1.-, 1.2.1.86), encoded by 449659_._4_._peg_._1302.
- H2O + NAD + (R)-(+)-Citronellal <-> NADH + 2 H+ + Citronellate in the cytosol. rxn07876 (EC 1.2.1.-), encoded by 449659_._4_._peg_._1302.
- H2O + NAD + (S)-(-)-Citronellal <-> NADH + 2 H+ + Citronellate in the cytosol. rxn07885 (EC 1.2.1.-), encoded by 449659_._4_._peg_._1302.
- NAD + 3-Hydroxy-5-methylhex-4-enoyl-CoA <-> NADH + H+ + 5-Methyl-3-oxo-4-hexenoyl-CoA in the cytosol. 3-hydroxy-5-methylhex-4-enoyl-CoA:NAD+ oxidoreductase (EC 1.1.1.35), encoded by 449659_._4_._peg_._1429.

Genes: 449659_._4_._peg_._1302, 449659_._4_._peg_._1429

Subsystem: Geraniol degradation